One subsystem of filtered-Reactions.tbl (DriesClose/Validation-PaRMMoSaHN), a genome-scale metabolic model of an organism or community that the file does not name: 40 reactions and 8 genes.

1. 2,5-dioxopentanoate:NADP+ 5-oxidoreductase, EC 1.2.1.26
   H2O + NADP + 2,5-Dioxopentanoate <=> 2 H+ + 2-Oxoglutarate + NADPH  (cytosol)
   Genes: EGBHEG_04120 or EGBHEG_26430 or EGBHEG_26450

2. Ethanol:NAD+ oxidoreductase, EC 1.1.1.1
   NAD + Ethanol <=> H+ + NADH + Acetaldehyde  (cytosol)
   Genes: EGBHEG_22150 or EGBHEG_23635

3. Acetaldehyde:NAD+ oxidoreductase, EC 1.2.1.5
   H2O + NAD + Acetaldehyde => 2 H+ + NADH + Acetate  (cytosol)
   Genes: EGBHEG_04120 or EGBHEG_26430 or EGBHEG_26450

4. 3-aminopropanal:NAD+ oxidoreductase, EC 1.2.1.19, 1.5.1.35
   2 H+ + NADH + beta-Alanine <=> H2O + NAD + 3-Aminopropanal  (cytosol)
   Genes: EGBHEG_04120 or EGBHEG_26430 or EGBHEG_26450

5. Glycerol:NAD+ oxidoreductase, EC 1.1.1.1
   NAD + Glycerol <=> H+ + NADH + D-Glyceraldehyde  (cytosol)
   Genes: EGBHEG_13255 or EGBHEG_22150 or EGBHEG_23635

6. D-Glyceraldehyde:NAD+ oxidoreductase, EC 1.2.1.3, 1.1.1.70
   H2O + NAD + D-Glyceraldehyde => 2 H+ + NADH + Glycerate  (cytosol)
   Genes: EGBHEG_04120 or EGBHEG_26430 or EGBHEG_26450

7. 4-Aminobutyraldehyde:NAD+ oxidoreductase, EC 1.2.1.3, 1.1.1.70
   H2O + NADP + 4-Aminobutanal => 2 H+ + NADPH + GABA  (cytosol)
   Genes: EGBHEG_04120 or EGBHEG_26430 or EGBHEG_26450

8. Retinol:NAD+ oxidoreductase, EC 1.1.1.1
   NAD + Retinol <=> H+ + NADH + Retinal  (cytosol)
   Genes: EGBHEG_22150 or EGBHEG_23635

9. Propane-1,3-diol:NAD+ 1-oxidoreductase, EC 1.1.1.1
   H+ + NADH + Propanal <=> NAD + Optal  (cytosol)
   Genes: EGBHEG_00960 or EGBHEG_12345 or EGBHEG_22150 or EGBHEG_23635

10. 4-aminobutanal:NAD+ 1-oxidoreductase, EC 1.2.1.19, 1.5.1.35
   H2O + NAD + 4-Aminobutanal => 2 H+ + NADH + GABA  (cytosol)
   Genes: EGBHEG_04120 or EGBHEG_26430 or EGBHEG_26450

11. Phenylethylalcohol:NAD+ oxidoreductase, EC 1.1.1.1
   NAD + 2-phenylethanol <=> H+ + NADH + alpha-Tolualdehyde  (cytosol)
   Genes: EGBHEG_22150 or EGBHEG_23635

12. Indole-3-acetaldehyde:NAD+ oxidoreductase, EC 1.2.1.3, 1.1.1.70
   H2O + NAD + Indoleacetaldehyde <=> 2 H+ + NADH + Indoleacetate  (cytosol)
   Genes: EGBHEG_04120 or EGBHEG_26430 or EGBHEG_26450

13. 2-Propyn-1-al:NAD+ oxidoreductase, EC 1.2.1.3, 1.1.1.70
   H2O + NAD + 2-Propyn-1-al <=> 2 H+ + NADH + Propynoate  (cytosol)
   Genes: EGBHEG_04120 or EGBHEG_26430 or EGBHEG_26450

14. D-Glucuronolactone:NAD+ oxidoreductase, EC 1.2.1.3, 1.1.1.70
   2 H2O + NAD + Glucurone => 3 H+ + NADH + D-Glucarate  (cytosol)
   Genes: EGBHEG_04120 or EGBHEG_26430 or EGBHEG_26450

15. 4-Trimethylammoniobutanal:NAD+ 1-oxidoreductase, EC 1.2.1.47
   H2O + NAD + 4-Trimethylammoniobutanal <=> 2 H+ + NADH + gamma-butyrobetaine  (cytosol)
   Genes: EGBHEG_04120 or EGBHEG_26430 or EGBHEG_26450

16. 3,4-Dihydroxyphenylacetaldehyde:NAD+ oxidoreductase, EC 1.2.1.29
   H2O + NAD + Protocatechuatealdehyde <=> 2 H+ + NADH + Homoprotocatechuate  (cytosol)
   Genes: EGBHEG_04120 or EGBHEG_26430 or EGBHEG_26450

17. (S)-Methylmalonate semialdehyde:NAD+ oxidoreductase, EC 1.2.1.3, 1.1.1.70
   H2O + NAD + 3-Oxo-2-methylpropanoate <=> 2 H+ + NADH + Methylmalonate  (cytosol)
   Genes: EGBHEG_04120 or EGBHEG_26430 or EGBHEG_26450

18. Imidazole acetaldehyde:NAD+ oxidoreductase, EC 1.2.1.3, 1.1.1.70
   H2O + NAD + Imidazole acetaldehyde <=> 2 H+ + NADH + 4-Imidazoleacetate  (cytosol)
   Genes: EGBHEG_04120 or EGBHEG_26430 or EGBHEG_26450

19. 4-Hydroxyphenylethanol:NAD+ oxidoreductase, EC 1.1.1.1
   NAD + Tyrosol <=> H+ + NADH + 4-Hydroxyphenylacetaldehyde  (cytosol)
   Genes: EGBHEG_22150 or EGBHEG_23635

20. rxn03282, EC 1.1.1.1
   NAD + 5beta-Cholestane-3alpha,7alpha,26-triol <=> H+ + NADH + 3alpha,7alpha-Dihydroxy-5beta-cholestan-26-al  (cytosol)
   Genes: EGBHEG_22150 or EGBHEG_23635

21. 3alpha,7alpha-Dihydroxy-5beta-cholestan-26-al:NAD+ oxidoreductase, EC 1.2.1.3, 1.1.1.70
   H2O + NAD + 3alpha,7alpha-Dihydroxy-5beta-cholestan-26-al <=> 2 H+ + NADH + 3alpha,7alpha-Dihydroxy-5beta-cholestanate  (cytosol)
   Genes: EGBHEG_04120 or EGBHEG_26430 or EGBHEG_26450

22. 3,4-Dihydroxyphenylethyleneglycol:NAD+ oxidoreductase, EC 1.1.1.1
   NAD + 3,4-Dihydroxyphenylethyleneglycol <=> H+ + NADH + 3,4-Dihydroxymandelaldehyde  (cytosol)
   Genes: EGBHEG_22150 or EGBHEG_23635

23. 3,4-Dihydroxymandelaldehyde:NAD+ oxidoreductase, EC 1.2.1.5
   H2O + NAD + 3,4-Dihydroxymandelaldehyde <=> 2 H+ + NADH + Dihydroxymandelic acid  (cytosol)
   Genes: EGBHEG_04120 or EGBHEG_26430 or EGBHEG_26450

24. 3-Methoxy-4-hydroxyphenylglycolaldehyde:NAD+ oxidoreductase, EC 1.2.1.5
   H2O + NAD + 3-Methoxy-4-hydroxyphenylglycolaldehyde <=> 2 H+ + NADH + Vanillylmandelic acid  (cytosol)
   Genes: EGBHEG_04120 or EGBHEG_26430 or EGBHEG_26450

25. 5-Hydroxyindoleacetaldehyde:NAD+ oxidoreductase, EC 1.2.1.3, 1.1.1.70
   H2O + NAD + 5-Hydroxyindoleacetaldehyde <=> 2 H+ + NADH + 5-Hydroxyindoleacetate  (cytosol)
   Genes: EGBHEG_04120 or EGBHEG_26430 or EGBHEG_26450

26. N4-Acetylaminobutanal:NAD+ oxidoreductase, EC 1.2.1.3, 1.1.1.70
   H2O + NAD + N4-Acetylaminobutanal <=> 2 H+ + NADH + 4-Acetamidobutanoate  (cytosol)
   Genes: EGBHEG_04120 or EGBHEG_26430 or EGBHEG_26450

27. Chloroacetaldehyde:NAD+ oxidoreductase, EC 1.2.1.3, 1.1.1.70
   H2O + NAD + 2-Chloroethanal <=> 2 H+ + NADH + Chloroacetic acid  (cytosol)
   Genes: EGBHEG_04120 or EGBHEG_26430 or EGBHEG_26450

28. 3-Methylbutanol:NAD(P) oxidoreductase, EC 1.1.1.1
   NAD + Isoamyl alcohol <=> H+ + NADH + 3-Methylbutanal  (cytosol)
   Genes: EGBHEG_22150 or EGBHEG_23635

29. Aldehyde:NAD+ oxidoreductase, EC 1.2.1.3, 1.1.1.70
   H2O + NAD + Perillaldehyde <=> 2 H+ + NADH + Perillic acid  (cytosol)
   Genes: EGBHEG_04120 or EGBHEG_26430 or EGBHEG_26450

30. 1-hydroxymethylnaphthalene:NAD+ oxidoreductase, EC 1.1.1.1
   NAD + 1-Naphthalenemethanol <=> H+ + NADH + 1-Naphthaldehyde  (cytosol)
   Genes: EGBHEG_22150 or EGBHEG_23635

31. (2-naphthyl)methanol:NAD+ oxidoreductase, EC 1.1.1.1
   NAD + (2-Naphthyl)methanol <=> H+ + NADH + 2-Naphthaldehyde  (cytosol)
   Genes: EGBHEG_22150 or EGBHEG_23635

32. Trichloroethanol:NAD+ oxidoreductase, EC 1.1.1.1
   H+ + NADH + Chloral hydrate => H2O + NAD + Trichloroethanol  (cytosol)
   Genes: EGBHEG_22150 or EGBHEG_23635

33. 1-octanal dehydrogenase (NAD+), EC 1.2.1.3, 1.1.1.70
   H2O + NAD + octanal <=> 2 H+ + NADH + octanoate  (cytosol)
   Genes: EGBHEG_04120 or EGBHEG_26430 or EGBHEG_26450

34. fatty aldehyde dehydrogenase, EC 1.2.1.3, 1.1.1.70
   H2O + NAD + 1-Octanal <=> 2 H+ + NADH + octanoate  (cytosol)
   Genes: EGBHEG_04120 or EGBHEG_26430 or EGBHEG_26450

35. alcophosphamide:NAD+ oxidoreductase, EC 1.1.1.1
   H+ + NADH + Aldophosphamide <=> NAD + Alcophosphamide  (cytosol)
   Genes: EGBHEG_22150 or EGBHEG_23635

36. 2-phenyl-1,3-propanediol monocarbamate:NAD+ oxidoreductase, EC 1.1.1.1
   NAD + 2-Phenyl-1,3-propanediol monocarbamate <=> H+ + NADH + 3-Carbamoyl-2-phenylpropionaldehyde  (cytosol)
   Genes: EGBHEG_22150 or EGBHEG_23635

37. 4-hydroxy-5-phenyltetrahydro-1,3-oxazin-2-one:NAD+ oxidoreductase, EC 1.1.1.1
   NAD + 4-Hydroxy-5-phenyltetrahydro-1,3-oxazin-2-one <=> H+ + NADH + 5-Phenyl-1,3-oxazinane-2,4-dione  (cytosol)
   Genes: EGBHEG_22150 or EGBHEG_23635

38. trans-3-Chloro-2-propene-1-ol:NAD+ oxidoreductase, EC 1.1.1.1
   NAD + trans-3-Chloro-2-propene-1-ol <=> H+ + NADH + 3-Chloroallyl aldehyde  (cytosol)
   Genes: EGBHEG_22150 or EGBHEG_23635

39. cis-3-Chloro-2-propene-1-ol:NAD+ oxidoreductase, EC 1.1.1.1
   NAD + cis-3-Chloro-2-propene-1-ol <=> H+ + NADH + cis-3-Chloroallyl aldehyde  (cytosol)
   Genes: EGBHEG_22150 or EGBHEG_23635

40. 3-Butyn-1-al:NAD+ oxidoreductase, EC 1.2.1.3, 1.1.1.70
   H2O + NAD + 3-Butyn-1-al <=> 2 H+ + NADH + 3-Butynoate  (cytosol)
   Genes: EGBHEG_04120 or EGBHEG_26430 or EGBHEG_26450

Subsystem: phytol degradation